Pyrimidine metabolism in Homo sapiens (part 1 of 2)
Subsystem of ecModel_batch (SysBioChalmers/EnzymeConstrained_humanModels), a genome-scale metabolic model of Homo sapiens. It holds 387 reactions and 76 genes.

- ATP + dUDP → pmet_HMR_4675 in the mitochondria. (arm), encoded by NME1-NME2 or NME3 or NME4 or NME5 or NME7 or NME6 or NME1 or NME2.
- 1.0522e-06 prot_Q13232 [extracellular] + pmet_HMR_4675 [mitochondria] → ADP [mitochondria] + dUTP [mitochondria]. (No1), encoded by NME3.
- dUTP + H2O + mitooxidized thioredoxin → thioredoxin + UTP in the mitochondria. Ribonucleoside-Diphosphate Reductase (reversible) (EC 1.17.4.1), no gene assigned.
- thioredoxin + UTP → dUTP + H2O + mitooxidized thioredoxin in the mitochondria. Ribonucleoside-Diphosphate Reductase (EC 1.17.4.1), no gene assigned.
- dUTP + H2O → pmet_HMR_4643 in the mitochondria. (arm), encoded by ITPA or DUT.
- 4.2735e-07 prot_Q9BY32 [extracellular] + pmet_HMR_4643 [mitochondria] → dUMP [mitochondria] + H+ [mitochondria] + PPi [mitochondria]. (No1), encoded by ITPA.
- pmet_HMR_4643 [mitochondria] + 3.0292e-05 prot_P33316 [extracellular] → dUMP [mitochondria] + H+ [mitochondria] + PPi [mitochondria]. (No2), encoded by DUT.
- dUTP + H2O + oxidized thioredoxin → pmet_HMR_6621 in the mitochondria. (arm), encoded by RRM2B or TXN or RRM1 or RRM2.
- 0.00095785 prot_Q7LG56 [extracellular] + pmet_HMR_6621 [mitochondria] → thioredoxin [mitochondria] + UTP [mitochondria]. (No1), encoded by RRM2B.
- thioredoxin + UTP → pmet_HMR_6621_REV in the mitochondria. (reversible) (arm), encoded by RRM2B or TXN or RRM1 or RRM2.
- 0.00095785 prot_Q7LG56 [extracellular] + pmet_HMR_6621_REV [mitochondria] → dUTP [mitochondria] + H2O [mitochondria] + oxidized thioredoxin [mitochondria]. (reversible) (No1), encoded by RRM2B.
- 0.00095785 prot_P10599 [extracellular] + pmet_HMR_6621_REV [mitochondria] → dUTP [mitochondria] + H2O [mitochondria] + oxidized thioredoxin [mitochondria]. (reversible) (No2), encoded by TXN.
- 0.00095785 prot_P23921 [extracellular] + pmet_HMR_6621_REV [mitochondria] → dUTP [mitochondria] + H2O [mitochondria] + oxidized thioredoxin [mitochondria]. (reversible) (No3), encoded by RRM1.
- 0.00095785 prot_P31350 [extracellular] + pmet_HMR_6621_REV [mitochondria] → dUTP [mitochondria] + H2O [mitochondria] + oxidized thioredoxin [mitochondria]. (reversible) (No4), encoded by RRM2.
- 0.00095785 prot_P10599 [extracellular] + pmet_HMR_6621 [mitochondria] → thioredoxin [mitochondria] + UTP [mitochondria]. (No2), encoded by TXN.
- 0.00095785 prot_P23921 [extracellular] + pmet_HMR_6621 [mitochondria] → thioredoxin [mitochondria] + UTP [mitochondria]. (No3), encoded by RRM1.
- 0.00095785 prot_P31350 [extracellular] + pmet_HMR_6621 [mitochondria] → thioredoxin [mitochondria] + UTP [mitochondria]. (No4), encoded by RRM2.
- 1.0522e-06 prot_O00746 [extracellular] + pmet_HMR_4675 [mitochondria] → ADP [mitochondria] + dUTP [mitochondria]. (No2), encoded by NME4.
- 1.0522e-06 prot_P56597 [extracellular] + pmet_HMR_4675 [mitochondria] → ADP [mitochondria] + dUTP [mitochondria]. (No3), encoded by NME5.
- 1.0522e-06 prot_Q9Y5B8 [extracellular] + pmet_HMR_4675 [mitochondria] → ADP [mitochondria] + dUTP [mitochondria]. (No4), encoded by NME7.
- 1.0522e-06 prot_O75414 [extracellular] + pmet_HMR_4675 [mitochondria] → ADP [mitochondria] + dUTP [mitochondria]. (No5), encoded by NME6.
- 1.0522e-06 prot_P15531 [extracellular] + pmet_HMR_4675 [mitochondria] → ADP [mitochondria] + dUTP [mitochondria]. (No6), encoded by NME1.
- 1.0522e-06 prot_P22392 [extracellular] + pmet_HMR_4675 [mitochondria] → ADP [mitochondria] + dUTP [mitochondria]. (No7), encoded by NME2.
- H+ + NADPH + oxidized thioredoxin → pmet_HMR_3931 in the cytosol. (arm), encoded by TXNRD2 or TXNRD3 or TXNRD1 or ENSG00000283374.
- pmet_HMR_3931 [cytosol] + 8.3417e-06 prot_Q9NNW7 [extracellular] → NADP+ [cytosol] + thioredoxin [cytosol]. (No1), encoded by TXNRD2.
- pmet_HMR_3931 [cytosol] + 8.3417e-06 prot_Q86VQ6 [extracellular] → NADP+ [cytosol] + thioredoxin [cytosol]. (No2), encoded by TXNRD3.
- pmet_HMR_3931 [cytosol] + 8.3417e-06 prot_Q16881 [extracellular] → NADP+ [cytosol] + thioredoxin [cytosol]. (No3), encoded by TXNRD1.
- ADP [cytosol] + UDP [cytosol] + 1.4775e-06 prot_P30085 [extracellular] → ATP [cytosol] + UMP [cytosol]. (No1), encoded by CMPK1.
- H2O + UMP → pmet_HMR_3970 in the cytosol. (arm), encoded by NT5C2 or NT5C1A or NT5C3A or NT5C or NT5E or NT5C3B or NT5C1B or NT5M or NT5C1B-RDH14.
- 9.6117e-07 prot_P49902 [extracellular] + pmet_HMR_3970 [cytosol] → Pi [cytosol] + uridine [cytosol]. (No1), encoded by NT5C2.
- ITP + uridine → pmet_HMR_3969 in the cytosol. (arm), encoded by UCK1 or UCK2.
- 8.6806e-05 prot_Q9HA47 [extracellular] + pmet_HMR_3969 [cytosol] → H+ [cytosol] + IDP [cytosol] + UMP [cytosol]. (No1), encoded by UCK1.
- ATP [cytosol] + UMP [cytosol] + 1.4775e-06 prot_P30085 [extracellular] → ADP [cytosol] + UDP [cytosol]. (reversible) (No1), encoded by CMPK1.
- 8.6806e-05 prot_Q9BZX2 [extracellular] + pmet_HMR_3969 [cytosol] → H+ [cytosol] + IDP [cytosol] + UMP [cytosol]. (No2), encoded by UCK2.
- Pi + uridine → pmet_HMR_4579 in the cytosol. (arm), encoded by UPP2 or UPP1.
- pmet_HMR_4579 [cytosol] + 7.7375e-06 prot_O95045 [extracellular] → ribose-1-phosphate [cytosol] + uracil [cytosol]. (No1), encoded by UPP2.
- ribose-1-phosphate + uracil → pmet_HMR_4579_REV in the cytosol. (reversible) (arm), encoded by UPP2 or UPP1.
- 6.5591e-05 prot_O95045 [extracellular] + pmet_HMR_4579_REV [cytosol] → Pi [cytosol] + uridine [cytosol]. (reversible) (No1), encoded by UPP2.
- ATP + uridine → pmet_HMR_5299 in the cytosol. (arm), encoded by UCK1 or UCK2 or UCKL1.
- 8.6806e-05 prot_Q9HA47 [extracellular] + pmet_HMR_5299 [cytosol] → ADP [cytosol] + H+ [cytosol] + UMP [cytosol]. (No1), encoded by UCK1.
- 8.6806e-05 prot_Q9BZX2 [extracellular] + pmet_HMR_5299 [cytosol] → ADP [cytosol] + H+ [cytosol] + UMP [cytosol]. (No2), encoded by UCK2.
- 8.6806e-05 prot_Q9NWZ5 [extracellular] + pmet_HMR_5299 [cytosol] → ADP [cytosol] + H+ [cytosol] + UMP [cytosol]. (No3), encoded by UCKL1.
- dUTP + uridine → pmet_HMR_5352 in the cytosol. (arm), encoded by UCK1 or UCK2 or UCKL1.
- 8.6806e-05 prot_Q9HA47 [extracellular] + pmet_HMR_5352 [cytosol] → dUDP [cytosol] + H+ [cytosol] + UMP [cytosol]. (No1), encoded by UCK1.
- ATP + dUDP → pmet_HMR_4673_REV in the cytosol. (reversible) (arm), encoded by NME1-NME2 or NME3 or NME4 or NME5 or NME7 or NME6 or NME1 or NME2.
- 1.0522e-06 prot_Q13232 [extracellular] + pmet_HMR_4673_REV [cytosol] → ADP [cytosol] + dUTP [cytosol]. (reversible) (No1), encoded by NME3.
- ADP + dUTP → pmet_HMR_4673 in the cytosol. (arm), encoded by NME1-NME2 or NME3 or NME4 or NME5 or NME7 or NME6 or NME1 or NME2.
- 1.9841e-07 prot_Q13232 [extracellular] + pmet_HMR_4673 [cytosol] → ATP [cytosol] + dUDP [cytosol]. (No1), encoded by NME3.
- 1.9841e-07 prot_O00746 [extracellular] + pmet_HMR_4673 [cytosol] → ATP [cytosol] + dUDP [cytosol]. (No2), encoded by NME4.
- 1.9841e-07 prot_P56597 [extracellular] + pmet_HMR_4673 [cytosol] → ATP [cytosol] + dUDP [cytosol]. (No3), encoded by NME5.
- 1.9841e-07 prot_Q9Y5B8 [extracellular] + pmet_HMR_4673 [cytosol] → ATP [cytosol] + dUDP [cytosol]. (No4), encoded by NME7.
- 1.9841e-07 prot_O75414 [extracellular] + pmet_HMR_4673 [cytosol] → ATP [cytosol] + dUDP [cytosol]. (No5), encoded by NME6.
- 1.9841e-07 prot_P15531 [extracellular] + pmet_HMR_4673 [cytosol] → ATP [cytosol] + dUDP [cytosol]. (No6), encoded by NME1.
- 1.9841e-07 prot_P22392 [extracellular] + pmet_HMR_4673 [cytosol] → ATP [cytosol] + dUDP [cytosol]. (No7), encoded by NME2.
- cytidine + dUTP → pmet_HMR_4676 in the cytosol. (arm), encoded by UCK1 or UCK2 or UCKL1.
- 8.6806e-05 prot_Q9HA47 [extracellular] + pmet_HMR_4676 [cytosol] → CMP [cytosol] + dUDP [cytosol] + H+ [cytosol]. (No1), encoded by UCK1.
- 8.6806e-05 prot_Q9BZX2 [extracellular] + pmet_HMR_4676 [cytosol] → CMP [cytosol] + dUDP [cytosol] + H+ [cytosol]. (No2), encoded by UCK2.
- 8.6806e-05 prot_Q9NWZ5 [extracellular] + pmet_HMR_4676 [cytosol] → CMP [cytosol] + dUDP [cytosol] + H+ [cytosol]. (No3), encoded by UCKL1.
- 1.0522e-06 prot_O00746 [extracellular] + pmet_HMR_4673_REV [cytosol] → ADP [cytosol] + dUTP [cytosol]. (reversible) (No2), encoded by NME4.
- 1.0522e-06 prot_P56597 [extracellular] + pmet_HMR_4673_REV [cytosol] → ADP [cytosol] + dUTP [cytosol]. (reversible) (No3), encoded by NME5.
- 1.0522e-06 prot_Q9Y5B8 [extracellular] + pmet_HMR_4673_REV [cytosol] → ADP [cytosol] + dUTP [cytosol]. (reversible) (No4), encoded by NME7.
- 1.0522e-06 prot_O75414 [extracellular] + pmet_HMR_4673_REV [cytosol] → ADP [cytosol] + dUTP [cytosol]. (reversible) (No5), encoded by NME6.
- 1.0522e-06 prot_P15531 [extracellular] + pmet_HMR_4673_REV [cytosol] → ADP [cytosol] + dUTP [cytosol]. (reversible) (No6), encoded by NME1.
- 1.0522e-06 prot_P22392 [extracellular] + pmet_HMR_4673_REV [cytosol] → ADP [cytosol] + dUTP [cytosol]. (reversible) (No7), encoded by NME2.
- 8.6806e-05 prot_Q9BZX2 [extracellular] + pmet_HMR_5352 [cytosol] → dUDP [cytosol] + H+ [cytosol] + UMP [cytosol]. (No2), encoded by UCK2.
- 8.6806e-05 prot_Q9NWZ5 [extracellular] + pmet_HMR_5352 [cytosol] → dUDP [cytosol] + H+ [cytosol] + UMP [cytosol]. (No3), encoded by UCKL1.
- 6.5591e-05 prot_Q16831 [extracellular] + pmet_HMR_4579_REV [cytosol] → Pi [cytosol] + uridine [cytosol]. (reversible) (No2), encoded by UPP1.
- PRPP + uracil → PPi + UMP in the cytosol. HMR_4343 (EC 2.4.2.9), encoded by UPRT.
- H+ [cytosol] + NADPH [cytosol] + uracil [cytosol] + 0.00017361 prot_Q12882 [extracellular] → 5,6-Dihydrouracil [cytosol] + NADP+ [cytosol]. (reversible) (No1), encoded by DPYD.
- 5,6-Dihydrouracil [cytosol] + NADP+ [cytosol] + 0.00069444 prot_Q12882 [extracellular] → H+ [cytosol] + NADPH [cytosol] + uracil [cytosol]. (No1), encoded by DPYD.
- 5,6-Dihydrouracil + H2O → pmet_HMR_4346 in the cytosol. (arm), encoded by DPYSL2 or DPYSL3 or DPYS.
- pmet_HMR_4346 [cytosol] + 6.1728e-07 prot_Q16555 [extracellular] → 3-ureidopropionate [cytosol] + H+ [cytosol]. (No1), encoded by DPYSL2.
- pmet_HMR_4346 [cytosol] + 6.1728e-07 prot_Q14195 [extracellular] → 3-ureidopropionate [cytosol] + H+ [cytosol]. (No2), encoded by DPYSL3.
- pmet_HMR_4346 [cytosol] + 6.1728e-07 prot_Q14117 [extracellular] → 3-ureidopropionate [cytosol] + H+ [cytosol]. (No3), encoded by DPYS.
- pmet_HMR_4579 [cytosol] + 7.7375e-06 prot_Q16831 [extracellular] → ribose-1-phosphate [cytosol] + uracil [cytosol]. (No2), encoded by UPP1.
- 9.6117e-07 prot_Q9BXI3 [extracellular] + pmet_HMR_3970 [cytosol] → Pi [cytosol] + uridine [cytosol]. (No2), encoded by NT5C1A.
- 9.6117e-07 prot_Q9H0P0 [extracellular] + pmet_HMR_3970 [cytosol] → Pi [cytosol] + uridine [cytosol]. (No3), encoded by NT5C3A.
- 2.8607e-07 prot_Q8TCD5 [extracellular] + pmet_HMR_3970 [cytosol] → Pi [cytosol] + uridine [cytosol]. (No4), encoded by NT5C.
- 9.6117e-07 prot_P21589 [extracellular] + pmet_HMR_3970 [cytosol] → Pi [cytosol] + uridine [cytosol]. (No5), encoded by NT5E.
- 9.6117e-07 prot_Q969T7 [extracellular] + pmet_HMR_3970 [cytosol] → Pi [cytosol] + uridine [cytosol]. (No6), encoded by NT5C3B.
- 9.6117e-07 prot_Q96P26 [extracellular] + pmet_HMR_3970 [cytosol] → Pi [cytosol] + uridine [cytosol]. (No7), encoded by NT5C1B.
- 2.8607e-07 prot_Q9NPB1 [extracellular] + pmet_HMR_3970 [cytosol] → Pi [cytosol] + uridine [cytosol]. (No8), encoded by NT5M.
- 2 ATP [cytosol] + glutamine [cytosol] + H2O [cytosol] + HCO3- [cytosol] + 2.2222e-07 prot_P27708 [extracellular] → 2 ADP [cytosol] + carbamoyl-phosphate [cytosol] + glutamate [cytosol] + 2 H+ [cytosol] + Pi [cytosol]. (No1), encoded by CAD.
- aspartate [cytosol] + carbamoyl-phosphate [cytosol] + 1.0443e-07 prot_P27708 [extracellular] → H+ [cytosol] + N-carbamoyl-L-aspartate [cytosol] + Pi [cytosol]. (reversible) (No1), encoded by CAD.
- H+ [cytosol] + N-carbamoyl-L-aspartate [cytosol] + Pi [cytosol] + 0.00011201 prot_P27708 [extracellular] → aspartate [cytosol] + carbamoyl-phosphate [cytosol]. (No1), encoded by CAD.
- H+ [cytosol] + N-carbamoyl-L-aspartate [cytosol] + 0.00011201 prot_P27708 [extracellular] → (S)-dihydroorotate [cytosol] + H2O [cytosol]. (reversible) (No1), encoded by CAD.
- (S)-dihydroorotate [cytosol] + H2O [cytosol] + 0.00014854 prot_P27708 [extracellular] → H+ [cytosol] + N-carbamoyl-L-aspartate [cytosol]. (No1), encoded by CAD.
- (S)-dihydroorotate [cytosol] + ubiquinone [mitochondria] + 3.23e-06 prot_Q02127 [extracellular] → orotate [cytosol] + ubiquinol [mitochondria]. (No1), encoded by DHODH.
- orotate [cytosol] + PRPP [cytosol] + 2.572e-05 prot_P11172 [extracellular] → orotidine-5-phosphate [cytosol] + PPi [cytosol]. (reversible) (No1), encoded by UMPS.
- H+ [cytosol] + orotidine-5-phosphate [cytosol] + 3.4294e-05 prot_P11172 [extracellular] → CO2 [cytosol] + UMP [cytosol]. (No1), encoded by UMPS.
- orotidine-5-phosphate [cytosol] + PPi [cytosol] + 3.4294e-05 prot_P11172 [extracellular] → orotate [cytosol] + PRPP [cytosol]. (No1), encoded by UMPS.
- orotate [cytosol] + ubiquinol [mitochondria] + 3.7037e-06 prot_Q02127 [extracellular] → (S)-dihydroorotate [cytosol] + ubiquinone [mitochondria]. (reversible) (No1), encoded by DHODH.
- H2O + UDP → pmet_HMR_4059 in the endoplasmic reticulum. (arm), encoded by ENTPD2 or ENTPD1 or ENTPD3 or CANT1 or ENTPD5 or ENTPD8 or ENTPD4 or ENTPD6.
- 3.4336e-06 prot_Q9Y5L3 [extracellular] + pmet_HMR_4059 [endoplasmic reticulum] → H+ [endoplasmic reticulum] + Pi [endoplasmic reticulum] + UMP [endoplasmic reticulum]. (No1), encoded by ENTPD2.
- 3.4336e-06 prot_P49961 [extracellular] + pmet_HMR_4059 [endoplasmic reticulum] → H+ [endoplasmic reticulum] + Pi [endoplasmic reticulum] + UMP [endoplasmic reticulum]. (No2), encoded by ENTPD1.
- 3.4336e-06 prot_O75355 [extracellular] + pmet_HMR_4059 [endoplasmic reticulum] → H+ [endoplasmic reticulum] + Pi [endoplasmic reticulum] + UMP [endoplasmic reticulum]. (No3), encoded by ENTPD3.
- 1.1671e-06 prot_Q8WVQ1 [extracellular] + pmet_HMR_4059 [endoplasmic reticulum] → H+ [endoplasmic reticulum] + Pi [endoplasmic reticulum] + UMP [endoplasmic reticulum]. (No4), encoded by CANT1.
- 7.2527e-08 prot_O75356 [extracellular] + pmet_HMR_4059 [endoplasmic reticulum] → H+ [endoplasmic reticulum] + Pi [endoplasmic reticulum] + UMP [endoplasmic reticulum]. (No5), encoded by ENTPD5.
- 3.4336e-06 prot_Q5MY95 [extracellular] + pmet_HMR_4059 [endoplasmic reticulum] → H+ [endoplasmic reticulum] + Pi [endoplasmic reticulum] + UMP [endoplasmic reticulum]. (No6), encoded by ENTPD8.
- 1.1671e-06 prot_Q9Y227 [extracellular] + pmet_HMR_4059 [endoplasmic reticulum] → H+ [endoplasmic reticulum] + Pi [endoplasmic reticulum] + UMP [endoplasmic reticulum]. (No7), encoded by ENTPD4.
- 1.1671e-06 prot_O75354 [extracellular] + pmet_HMR_4059 [endoplasmic reticulum] → H+ [endoplasmic reticulum] + Pi [endoplasmic reticulum] + UMP [endoplasmic reticulum]. (No8), encoded by ENTPD6.
- H2O + UDP → pmet_HMR_4060 in the extracellular. (arm), encoded by ENTPD2 or ENTPD1 or ENTPD3 or CANT1 or ENTPD5 or ENTPD8 or ENTPD4 or ENTPD6.
- 3.4336e-06 prot_Q9Y5L3 + pmet_HMR_4060 → H+ + Pi + UMP in the extracellular. (No1), encoded by ENTPD2.
- 3.4336e-06 prot_P49961 + pmet_HMR_4060 → H+ + Pi + UMP in the extracellular. (No2), encoded by ENTPD1.
- 3.4336e-06 prot_O75355 + pmet_HMR_4060 → H+ + Pi + UMP in the extracellular. (No3), encoded by ENTPD3.
- 1.1671e-06 prot_Q8WVQ1 + pmet_HMR_4060 → H+ + Pi + UMP in the extracellular. (No4), encoded by CANT1.
- 7.2527e-08 prot_O75356 + pmet_HMR_4060 → H+ + Pi + UMP in the extracellular. (No5), encoded by ENTPD5.
- 3.4336e-06 prot_Q5MY95 + pmet_HMR_4060 → H+ + Pi + UMP in the extracellular. (No6), encoded by ENTPD8.
- 1.1671e-06 prot_Q9Y227 + pmet_HMR_4060 → H+ + Pi + UMP in the extracellular. (No7), encoded by ENTPD4.
- 1.1671e-06 prot_O75354 + pmet_HMR_4060 → H+ + Pi + UMP in the extracellular. (No8), encoded by ENTPD6.
- H2O + UDP-glucose → pmet_HMR_4127 in the cytosol. (arm), encoded by ENPP3 or NUDT14 or ENPP1.
- pmet_HMR_4127 [cytosol] + 9.8503e-07 prot_O14638 [extracellular] → glucose-1-phosphate [cytosol] + 2 H+ [cytosol] + UMP [cytosol]. (No1), encoded by ENPP3.
- pmet_HMR_4127 [cytosol] + 2.8637e-06 prot_O95848 [extracellular] → glucose-1-phosphate [cytosol] + 2 H+ [cytosol] + UMP [cytosol]. (No2), encoded by NUDT14.
- pmet_HMR_4127 [cytosol] + 9.8503e-07 prot_P22413 [extracellular] → glucose-1-phosphate [cytosol] + 2 H+ [cytosol] + UMP [cytosol]. (No3), encoded by ENPP1.
- CMP + H2O → pmet_HMR_4177 in the cytosol. (arm), encoded by ACP3 or NT5C2 or NT5C1A or NT5C3A or NT5C or NT5E or NT5C3B or RBAK or NT5C1B or NT5M or NT5C1B-RDH14.
- 9.6117e-07 prot_P15309 [extracellular] + pmet_HMR_4177 [cytosol] → cytidine [cytosol] + Pi [cytosol]. (No1), encoded by ACP3.
- cytidine + GTP → pmet_HMR_4182 in the cytosol. (arm), encoded by FAM20B or FN3KRP or NOL9 or FN3K or FGGY.
- pmet_HMR_4182 [cytosol] + 8.6806e-05 prot_O75063 [extracellular] → CMP [cytosol] + GDP [cytosol] + H+ [cytosol]. (No1), encoded by FAM20B.
- pmet_HMR_4182 [cytosol] + 8.6806e-05 prot_Q9HA64 [extracellular] → CMP [cytosol] + GDP [cytosol] + H+ [cytosol]. (No2), encoded by FN3KRP.
- pmet_HMR_4182 [cytosol] + 8.6806e-05 prot_Q5SY16 [extracellular] → CMP [cytosol] + GDP [cytosol] + H+ [cytosol]. (No3), encoded by NOL9.
- pmet_HMR_4182 [cytosol] + 8.6806e-05 prot_Q9H479 [extracellular] → CMP [cytosol] + GDP [cytosol] + H+ [cytosol]. (No4), encoded by FN3K.
- pmet_HMR_4182 [cytosol] + 8.6806e-05 prot_Q96C11 [extracellular] → CMP [cytosol] + GDP [cytosol] + H+ [cytosol]. (No5), encoded by FGGY.
- cytidine + H2O → pmet_HMR_4580 in the cytosol. (arm), encoded by AICDA or CDA or APOBEC4.
- 5.787e-05 prot_Q9GZX7 [extracellular] + pmet_HMR_4580 [cytosol] → NH3 [cytosol] + uridine [cytosol]. (No1), encoded by AICDA.
- 5.787e-05 prot_P32320 [extracellular] + pmet_HMR_4580 [cytosol] → NH3 [cytosol] + uridine [cytosol]. (No2), encoded by CDA.
- pmet_HMR_4580 [cytosol] + 5.787e-05 prot_Q8WW27 [extracellular] → NH3 [cytosol] + uridine [cytosol]. (No3), encoded by APOBEC4.
- 9.6117e-07 prot_P49902 [extracellular] + pmet_HMR_4177 [cytosol] → cytidine [cytosol] + Pi [cytosol]. (No2), encoded by NT5C2.
- 9.6117e-07 prot_Q9BXI3 [extracellular] + pmet_HMR_4177 [cytosol] → cytidine [cytosol] + Pi [cytosol]. (No3), encoded by NT5C1A.
- 9.6117e-07 prot_Q9H0P0 [extracellular] + pmet_HMR_4177 [cytosol] → cytidine [cytosol] + Pi [cytosol]. (No4), encoded by NT5C3A.
- 2.8607e-07 prot_Q8TCD5 [extracellular] + pmet_HMR_4177 [cytosol] → cytidine [cytosol] + Pi [cytosol]. (No5), encoded by NT5C.
- 9.6117e-07 prot_P21589 [extracellular] + pmet_HMR_4177 [cytosol] → cytidine [cytosol] + Pi [cytosol]. (No6), encoded by NT5E.
- 9.6117e-07 prot_Q969T7 [extracellular] + pmet_HMR_4177 [cytosol] → cytidine [cytosol] + Pi [cytosol]. (No7), encoded by NT5C3B.
- 2.8607e-07 prot_Q9NYW8 [extracellular] + pmet_HMR_4177 [cytosol] → cytidine [cytosol] + Pi [cytosol]. (No8), encoded by RBAK.
- 9.6117e-07 prot_Q96P26 [extracellular] + pmet_HMR_4177 [cytosol] → cytidine [cytosol] + Pi [cytosol]. (No9), encoded by NT5C1B.
- 2.8607e-07 prot_Q9NPB1 [extracellular] + pmet_HMR_4177 [cytosol] → cytidine [cytosol] + Pi [cytosol]. (No10), encoded by NT5M.
- CMP + H2O → pmet_HMR_4179 in the extracellular. (arm), encoded by ACP3 or NT5C2 or NT5C1A or NT5C3A or NT5C or NT5E or NT5C3B or RBAK or NT5C1B or NT5M or NT5C1B-RDH14.
- 9.6117e-07 prot_P15309 + pmet_HMR_4179 → cytidine + Pi in the extracellular. (No1), encoded by ACP3.
- 9.6117e-07 prot_P49902 + pmet_HMR_4179 → cytidine + Pi in the extracellular. (No2), encoded by NT5C2.
- 9.6117e-07 prot_Q9BXI3 + pmet_HMR_4179 → cytidine + Pi in the extracellular. (No3), encoded by NT5C1A.
- 9.6117e-07 prot_Q9H0P0 + pmet_HMR_4179 → cytidine + Pi in the extracellular. (No4), encoded by NT5C3A.
- 2.8607e-07 prot_Q8TCD5 + pmet_HMR_4179 → cytidine + Pi in the extracellular. (No5), encoded by NT5C.
- 9.6117e-07 prot_P21589 + pmet_HMR_4179 → cytidine + Pi in the extracellular. (No6), encoded by NT5E.
- 9.6117e-07 prot_Q969T7 + pmet_HMR_4179 → cytidine + Pi in the extracellular. (No7), encoded by NT5C3B.
- 2.8607e-07 prot_Q9NYW8 + pmet_HMR_4179 → cytidine + Pi in the extracellular. (No8), encoded by RBAK.
- 9.6117e-07 prot_Q96P26 + pmet_HMR_4179 → cytidine + Pi in the extracellular. (No9), encoded by NT5C1B.
- 2.8607e-07 prot_Q9NPB1 + pmet_HMR_4179 → cytidine + Pi in the extracellular. (No10), encoded by NT5M.
- CTP + H2O → pmet_HMR_4192 in the extracellular. (arm), encoded by ENTPD1 or ENTPD3 or ENTPD8.
- 2.0949e-07 prot_P49961 + pmet_HMR_4192 → CDP + H+ + Pi in the extracellular. (No1), encoded by ENTPD1.
- CDP + H2O → pmet_HMR_4183 in the extracellular. (arm), encoded by ENTPD1 or ENTPD3 or ENTPD8.
- 2.0949e-07 prot_P49961 + pmet_HMR_4183 → CMP + H+ + Pi in the extracellular. (No1), encoded by ENTPD1.
- 2.0949e-07 prot_O75355 + pmet_HMR_4183 → CMP + H+ + Pi in the extracellular. (No2), encoded by ENTPD3.
- 2.0949e-07 prot_Q5MY95 + pmet_HMR_4183 → CMP + H+ + Pi in the extracellular. (No3), encoded by ENTPD8.
- 2.0949e-07 prot_O75355 + pmet_HMR_4192 → CDP + H+ + Pi in the extracellular. (No2), encoded by ENTPD3.
- 2.0949e-07 prot_Q5MY95 + pmet_HMR_4192 → CDP + H+ + Pi in the extracellular. (No3), encoded by ENTPD8.
- H2O + UTP + 2.924e-06 prot_Q9BY32 → H+ + PPi + UMP in the extracellular. (No1), encoded by ITPA.
- H+ [mitochondria] + NADH [mitochondria] + thymine [mitochondria] + 0.00024958 prot_Q12882 [extracellular] → dihydrothymine [mitochondria] + NAD+ [mitochondria]. (No1), encoded by DPYD.
- thioredoxin + UTP → pmet_HMR_6622 in the nucleus. (arm), encoded by RRM2B or TXN or RRM1 or RRM2.
- 0.00095785 prot_Q7LG56 [extracellular] + pmet_HMR_6622 [nucleus] → dUTP [nucleus] + H2O [nucleus] + oxidized thioredoxin [nucleus]. (No1), encoded by RRM2B.
- 0.00095785 prot_P10599 [extracellular] + pmet_HMR_6622 [nucleus] → dUTP [nucleus] + H2O [nucleus] + oxidized thioredoxin [nucleus]. (No2), encoded by TXN.
- 0.00095785 prot_P23921 [extracellular] + pmet_HMR_6622 [nucleus] → dUTP [nucleus] + H2O [nucleus] + oxidized thioredoxin [nucleus]. (No3), encoded by RRM1.
- 0.00095785 prot_P31350 [extracellular] + pmet_HMR_6622 [nucleus] → dUTP [nucleus] + H2O [nucleus] + oxidized thioredoxin [nucleus]. (No4), encoded by RRM2.
- deoxyuridine [mitochondria] + dGTP [mitochondria] + 5.2411e-05 prot_O00142 [extracellular] → dGDP [mitochondria] + dUMP [mitochondria] + H+ [mitochondria]. (No1), encoded by TK2.
- ATP + UDP → pmet_HMR_4006_REV in the cytosol. (reversible) (arm), encoded by NME1-NME2 or NME3 or NME4 or NME5 or NME7 or NME6 or NME1 or NME2.
- 1.0522e-06 prot_Q13232 [extracellular] + pmet_HMR_4006_REV [cytosol] → ADP [cytosol] + UTP [cytosol]. (reversible) (No1), encoded by NME3.
- ADP + UTP → pmet_HMR_4006 in the cytosol. (arm), encoded by NME1-NME2 or NME3 or NME4 or NME5 or NME7 or NME6 or NME1 or NME2.
- 1.9841e-07 prot_Q13232 [extracellular] + pmet_HMR_4006 [cytosol] → ATP [cytosol] + UDP [cytosol]. (No1), encoded by NME3.
- 1.9841e-07 prot_O00746 [extracellular] + pmet_HMR_4006 [cytosol] → ATP [cytosol] + UDP [cytosol]. (No2), encoded by NME4.
- 1.9841e-07 prot_P56597 [extracellular] + pmet_HMR_4006 [cytosol] → ATP [cytosol] + UDP [cytosol]. (No3), encoded by NME5.
- 1.9841e-07 prot_Q9Y5B8 [extracellular] + pmet_HMR_4006 [cytosol] → ATP [cytosol] + UDP [cytosol]. (No4), encoded by NME7.
- 1.9841e-07 prot_O75414 [extracellular] + pmet_HMR_4006 [cytosol] → ATP [cytosol] + UDP [cytosol]. (No5), encoded by NME6.
- 1.9841e-07 prot_P15531 [extracellular] + pmet_HMR_4006 [cytosol] → ATP [cytosol] + UDP [cytosol]. (No6), encoded by NME1.
- 1.9841e-07 prot_P22392 [extracellular] + pmet_HMR_4006 [cytosol] → ATP [cytosol] + UDP [cytosol]. (No7), encoded by NME2.
- ATP + NH3 + UTP → pmet_HMR_4032 in the cytosol. (arm), encoded by CTPS2 or CTPS1.
- pmet_HMR_4032 [cytosol] + 1.9841e-05 prot_Q9NRF8 [extracellular] → ADP [cytosol] + CTP [cytosol] + H+ [cytosol] + Pi [cytosol]. (No1), encoded by CTPS2.
- ADP + CTP → pmet_HMR_4028 in the cytosol. (arm), encoded by NME1-NME2 or NME3 or NME4 or NME5 or NME7 or NME6 or NME1 or NME2.
- 1.213e-06 prot_Q13232 [extracellular] + pmet_HMR_4028 [cytosol] → ATP [cytosol] + CDP [cytosol]. (No1), encoded by NME3.
- ATP + CDP → pmet_HMR_4028_REV in the cytosol. (reversible) (arm), encoded by NME1-NME2 or NME3 or NME4 or NME5 or NME7 or NME6 or NME1 or NME2.
- 1.0522e-06 prot_Q13232 [extracellular] + pmet_HMR_4028_REV [cytosol] → ADP [cytosol] + CTP [cytosol]. (reversible) (No1), encoded by NME3.
- 1.0522e-06 prot_O00746 [extracellular] + pmet_HMR_4028_REV [cytosol] → ADP [cytosol] + CTP [cytosol]. (reversible) (No2), encoded by NME4.
- 1.0522e-06 prot_P56597 [extracellular] + pmet_HMR_4028_REV [cytosol] → ADP [cytosol] + CTP [cytosol]. (reversible) (No3), encoded by NME5.
- 1.0522e-06 prot_Q9Y5B8 [extracellular] + pmet_HMR_4028_REV [cytosol] → ADP [cytosol] + CTP [cytosol]. (reversible) (No4), encoded by NME7.
- 1.0522e-06 prot_O75414 [extracellular] + pmet_HMR_4028_REV [cytosol] → ADP [cytosol] + CTP [cytosol]. (reversible) (No5), encoded by NME6.
- 1.0522e-06 prot_P15531 [extracellular] + pmet_HMR_4028_REV [cytosol] → ADP [cytosol] + CTP [cytosol]. (reversible) (No6), encoded by NME1.
- 1.0522e-06 prot_P22392 [extracellular] + pmet_HMR_4028_REV [cytosol] → ADP [cytosol] + CTP [cytosol]. (reversible) (No7), encoded by NME2.
- 1.213e-06 prot_O00746 [extracellular] + pmet_HMR_4028 [cytosol] → ATP [cytosol] + CDP [cytosol]. (No2), encoded by NME4.
- 1.213e-06 prot_P56597 [extracellular] + pmet_HMR_4028 [cytosol] → ATP [cytosol] + CDP [cytosol]. (No3), encoded by NME5.
- 1.213e-06 prot_Q9Y5B8 [extracellular] + pmet_HMR_4028 [cytosol] → ATP [cytosol] + CDP [cytosol]. (No4), encoded by NME7.
- 1.213e-06 prot_O75414 [extracellular] + pmet_HMR_4028 [cytosol] → ATP [cytosol] + CDP [cytosol]. (No5), encoded by NME6.
- 1.213e-06 prot_P15531 [extracellular] + pmet_HMR_4028 [cytosol] → ATP [cytosol] + CDP [cytosol]. (No6), encoded by NME1.
- 1.213e-06 prot_P22392 [extracellular] + pmet_HMR_4028 [cytosol] → ATP [cytosol] + CDP [cytosol]. (No7), encoded by NME2.
- pmet_HMR_4032 [cytosol] + 1.9841e-05 prot_P17812 [extracellular] → ADP [cytosol] + CTP [cytosol] + H+ [cytosol] + Pi [cytosol]. (No2), encoded by CTPS1.
- ATP + glutamine + H2O + UTP → pmet_HMR_4194 in the cytosol. (arm), encoded by CTPS2 or CTPS1.
- 1.9841e-05 prot_Q9NRF8 [extracellular] + pmet_HMR_4194 [cytosol] → ADP [cytosol] + CTP [cytosol] + glutamate [cytosol] + 2 H+ [cytosol] + Pi [cytosol]. (No1), encoded by CTPS2.
- 1.9841e-05 prot_P17812 [extracellular] + pmet_HMR_4194 [cytosol] → ADP [cytosol] + CTP [cytosol] + glutamate [cytosol] + 2 H+ [cytosol] + Pi [cytosol]. (No2), encoded by CTPS1.
- 1.0522e-06 prot_O00746 [extracellular] + pmet_HMR_4006_REV [cytosol] → ADP [cytosol] + UTP [cytosol]. (reversible) (No2), encoded by NME4.
- 1.0522e-06 prot_P56597 [extracellular] + pmet_HMR_4006_REV [cytosol] → ADP [cytosol] + UTP [cytosol]. (reversible) (No3), encoded by NME5.